One subsystem of allOutput (diCenzo-GC/S_meliloti_pSymA_swapping), a genome-scale metabolic model of an organism or community that the file does not name: 6 reactions and 7 genes.
The model file names no subsystems; reactions are grouped by the subsystem or pathway that their identifiers have in BiGG, VMH, KEGG or MetaCyc, so a group may be only a fragment of its pathway.

reaction | equation | compartment | EC | gene rule | PMID
sn-Glycero-3-phosphocholine glycerophosphohydrolase | H2O + Glycerophosphocholine → Choline + Glycerol-3-phosphate | cytosol | 3.1.4.2, 3.1.4.46 | Annotated_BL225C.CDS.7954 or Annotated_BL225C.CDS.8264 or Annotated_BL225C.CDS.9926 or Annotated_BL225C.CDS.7843 | -
sn-Glycerol-3-phosphate:NAD+ 2-oxidoreductase | NAD + Glycerol-3-phosphate ⇌ NADH + H+ + Glycerone-phosphate | cytosol | 1.1.1.8, 1.1.1.94 | Annotated_BL225C.CDS.10038 | -
sn-Glycerol-3-phosphate:NADP+ 2-oxidoreductase | NADP + Glycerol-3-phosphate ⇌ NADPH + H+ + Glycerone-phosphate | cytosol | 1.1.1.94 | Annotated_BL225C.CDS.10038 | -
sn-Glycerol-3-phosphate:(acceptor) 2-oxidoreductase | FAD + Glycerol-3-phosphate ⇌ FADH2 + Glycerone-phosphate | cytosol | 1.1.5.3, 1.1.99.5 | Annotated_BL225C.CDS.9976 | -
CDP-diacylglycerol:choline O-phosphatidyltransferase | Choline + CDP-1,2-dioctadec-11-enoylglycerol ⇌ Lecithin + CMP | cytosol | 2.7.8.24 | Annotated_BL225C.CDS.8558 | -
sn-Glycero-3-phosphoethanolamine glycerophosphohydrolase | H2O + Glycerophosphoethanolamine → Aminoethanol + Glycerol-3-phosphate | cytosol | 3.1.4.2, 3.1.4.46 | Annotated_BL225C.CDS.7954 or Annotated_BL225C.CDS.8264 or Annotated_BL225C.CDS.9926 or Annotated_BL225C.CDS.7843 | -

Subsystem: Glycerophospholipid metabolism